One subsystem of I46 (AGStecher/OMM12-Resource), a genome-scale metabolic model of [Clostridium] innocuum: 19 reactions and 2 genes.

1. Succinyl-CoA:acetyl-CoA C-acyltransferase, EC 2.3.1.9, 2.3.1.16
   CoA + 3-Oxoadipyl-CoA → Acetyl-CoA + Succinyl-CoA  (cytosol)
   Genes: QQR26025_1 or QQR26026_1

2. acetyl-CoA:propanoyl-CoA 2-C-acetyltransferase, EC 2.3.1.9, 2.3.1.16
   Acetyl-CoA + Propionyl-CoA ⇌ CoA + 2-Methylacetoacetyl-CoA  (cytosol)
   Genes: QQR26025_1 or QQR26026_1

3. butanoyl-CoA:acetyl-CoA C-butanoyltransferase, EC 2.3.1.9, 2.3.1.16
   Acetyl-CoA + Butyryl-CoA ⇌ CoA + 3-Oxohexanoyl-CoA  (cytosol)
   Genes: QQR26025_1 or QQR26026_1

4. Octanoyl-CoA:acetyl-CoA C-acyltransferase, EC 2.3.1.9, 2.3.1.16
   Acetyl-CoA + Octanoyl-CoA ⇌ CoA + 3-Oxodecanoyl-CoA  (cytosol)
   Genes: QQR26025_1 or QQR26026_1

5. myristoyl-CoA:acetylCoA C-myristoyltransferase, EC 2.3.1.9, 2.3.1.16
   Acetyl-CoA + Myristoyl-CoA ⇌ CoA + 3-Oxopalmitoyl-CoA  (cytosol)
   Genes: QQR26025_1 or QQR26026_1

6. Decanoyl-CoA:acetyl-CoA C-acyltransferase, EC 2.3.1.9, 2.3.1.16
   Acetyl-CoA + Decanoyl-CoA ⇌ CoA + 3-Oxododecanoyl-CoA  (cytosol)
   Genes: QQR26025_1 or QQR26026_1

7. Hexanoyl-CoA:acetyl-CoA C-acyltransferase, EC 2.3.1.9, 2.3.1.16
   Acetyl-CoA + Hexanoyl-CoA ⇌ CoA + 3-Oxooctanoyl-CoA  (cytosol)
   Genes: QQR26025_1 or QQR26026_1

8. rxn03796, EC 2.3.1.9, 2.3.1.16
   CoA + Benzoyl acetyl-CoA ⇌ H+ + Acetyl-CoA + Benzoyl-CoA  (cytosol)
   Genes: QQR26025_1 or QQR26026_1

9. Acyl-CoA:acetyl-CoA C-acyltransferase, EC 2.3.1.9, 2.3.1.16
   Acetyl-CoA + Acyl-CoA ⇌ CoA + 3-Oxoacyl-CoA  (cytosol)
   Genes: QQR26025_1 or QQR26026_1

10. Lauroyl-CoA:acetyl-CoA C-acyltransferase, EC 2.3.1.9, 2.3.1.16
   Acetyl-CoA + Lauroyl-CoA ⇌ CoA + 3-Oxotetradecanoyl-CoA  (cytosol)
   Genes: QQR26025_1 or QQR26026_1

11. rxn07681, EC 2.3.1.9, 2.3.1.16
   Acetyl-CoA + OPC6-CoA ⇌ CoA + 3-Oxo-OPC8-CoA  (cytosol)
   Genes: QQR26025_1 or QQR26026_1

12. rxn07685, EC 2.3.1.9, 2.3.1.16
   Acetyl-CoA + OPC4-CoA ⇌ CoA + 3-Oxo-OPC6-CoA  (cytosol)
   Genes: QQR26025_1 or QQR26026_1

13. rxn07689, EC 2.3.1.9, 2.3.1.16
   Acetyl-CoA + (+)-7-Isojasmonic acid CoA ⇌ CoA + 3-Oxo-OPC4-CoA  (cytosol)
   Genes: QQR26025_1 or QQR26026_1

14. rxn07727, EC 2.3.1.9, 2.3.1.16
   Acetyl-CoA + (4Z,7Z,10Z,13Z,16Z,19Z)-Docosahexaenoyl-CoA ⇌ CoA + (6Z,9Z,12Z,15Z,18Z,21Z)-3-Oxotetracosahexa-6,9,12,15,18,21-enoyl-CoA  (cytosol)
   Genes: QQR26025_1 or QQR26026_1

15. rxn07743, EC 2.3.1.9, 2.3.1.16
   Acetyl-CoA + (4Z,7Z,10Z,13Z,16Z)-Docosapentaenoyl-CoA ⇌ CoA + (6Z,9Z,12Z,15Z,18Z)-3-Oxotetracosapenta-6,9,12,15,18-enoyl-CoA  (cytosol)
   Genes: QQR26025_1 or QQR26026_1

16. 7-methyl-3-oxo-6-octenoyl-CoA:acetyl-CoA C-acyltransferase, EC 2.3.1.9, 2.3.1.16
   CoA + 7-Methyl-3-oxo-6-octenoyl-CoA ⇌ Acetyl-CoA + 5-Methylhex-4-enoyl-CoA  (cytosol)
   Genes: QQR26025_1 or QQR26026_1

17. 3-methylcrotonyl-CoA:acetyl-CoA C-acyltransferase, EC 2.3.1.9, 2.3.1.16
   CoA + 5-Methyl-3-oxo-4-hexenoyl-CoA ⇌ H+ + Acetyl-CoA + Dimethylacryloyl-CoA  (cytosol)
   Genes: QQR26025_1 or QQR26026_1

18. acetyl-CoA C-acyltransferase, putative / 3-ketoacyl-CoA thiolase, putative, EC 2.3.1.9, 2.3.1.16
   CoA + 3alpha,7alpha-Dihydroxy-5beta-24-oxocholestanoyl-CoA → Propionyl-CoA + Chenodeoxyglycocholoyl-CoA  (cytosol)
   Genes: QQR26025_1 or QQR26026_1

19. 3-ketoacyl-CoA thiolase, EC 2.3.1.9, 2.3.1.16
   CoA + 3-Oxostearoyl-CoA → H+ + Acetyl-CoA + Palmitoyl-CoA  (cytosol)
   Genes: QQR26025_1 or QQR26026_1

Subsystem: 10-trans-heptadecenoyl-CoA degradation (MFE-dependent, yeast)